One subsystem of 16bestgem Phytophthora infestans, a genome-scale metabolic model of Phytophthora infestans: 5 reactions and 24 genes.

1. 5'-nucleotidase
   AMP + H2O => adenosine + phosphate  (cytosol)
   Genes: (PITG_03596T0 and PITG_03627T0) or (PITG_17378T0) or (PITG_07911T0 and PITG_07904T0) or (PITG_14123T0 and PITG_13491T0 and PITG_06352T0) or (PITG_13347T0) or (PITG_13491T0 and PITG_06352T0) or (PITG_06352T0) or (PITG_13491T0) or (PITG_03596T0) or (PITG_08199T0) or (PITG_05907T0)

2. adenosine deaminase
   adenosine + H2O + H+ => inosine + ammonium  (cytosol)
   Genes: (PITG_07316T0) or (PITG_16336T0) or (PITG_03615T0) or (PITG_10903T0) or (PITG_04666T0 and PITG_20401T0) or (PITG_06977T0 and PITG_20614T0)

3. inosine:orthophosphate ribosyltransferase
   inosine + phosphate <=> hypoxanthine + α-D-ribose-1-phosphate  (cytosol)
   Genes: PITG_17711T0 and PITG_16203T0

4. Xanthine:NAD+ oxidoreductase
   hypoxanthine + NAD+ + H2O => xanthine + NADH + H+  (cytosol)
   Genes: (PITG_02284T0) or (PITG_03869T0) or (PITG_08059T0)

5. xanthine:NAD+ oxidoreductase
   xanthine + NAD+ + H2O <=> NADH + H+ + urate  (cytosol)
   Genes: (PITG_02284T0) or (PITG_08059T0) or (PITG_03869T0)

Genes: PITG_07316T0, PITG_16336T0, PITG_03615T0, PITG_10903T0, PITG_04666T0, PITG_20401T0, PITG_06977T0, PITG_20614T0, PITG_03596T0, PITG_03627T0, PITG_17378T0, PITG_07911T0, PITG_07904T0, PITG_14123T0, PITG_13491T0, PITG_06352T0, PITG_13347T0, PITG_08199T0, PITG_05907T0, PITG_17711T0, PITG_16203T0, PITG_02284T0, PITG_03869T0, PITG_08059T0

Subsystem: adenosine nucleotides degradation II